Organism: Homo sapiens
Category: Metabolic

Description
A triglyceride (TG, triacylglycerol, TAG, or triacylglyceride) is an ester derived from glycerol and three fatty acids. Triglycerides are the main constituents of body fat in humans and other animals, as well as vegetable fat. They are also present in the blood to enable the bidirectional transference of adipose fat and blood glucose from the liver, and are a major component of human skin oils. (Wikipedia) De novo biosynthesis of triglycerides is also known as the phosphatidic acid pathway, and it is mainly associated with the liver and adipose tissue. All membrane-localized enzymes are coloured dark green in the image. First, dihydroxyacetone phosphate (or glycerone phosphate) from glycolysis is used by the cytosolic enzyme glycerol-3-phosphate dehydrogenase [NAD(+)] to synthesize sn-glycerol 3-phosphate. Second, the mitochondrial outer membrane enzyme glycerol-3-phosphate acyltransferase esterifies an acyl-group to the sn-1 position of sn-glycerol 3-phosphate to form 1-acyl-sn-glycerol 3-phosphate (lysophosphatidic acid or LPA). The next three steps are localized to the endoplasmic reticulum membrane. The enzyme 1-acyl-sn-glycerol-3-phosphate acyltransferase converts LPA into phosphatidic acid (1,2-diacyl-sn-glycerol 3-phosphate) by esterifying an acyl-group to the sn-2 position of the glycerol backbone. Next, magnesium-dependent phosphatidate phosphatase catalyzes the conversion of phosphatidic acid into diacylglycerol. Last, the enzyme diacylglycerol O-acyltransferase synthesizes triacylglycerol from diacylglycerol and a fatty acyl-CoA.

Proteins
Glycerol-3-phosphate acyltransferase 1, mitochondrial (GPAM, Q9HCL2); Glycerol-3-phosphate dehydrogenase [NAD(+)], cytoplasmic (GPD1, P21695); 1-acyl-sn-glycerol-3-phosphate acyltransferase alpha (AGPAT1, Q99943); Diacylglycerol O-acyltransferase 1 (DGAT1, O75907); Phosphatidate phosphatase LPIN1 (LPIN1, Q14693)

Metabolites
Clupanodonoyl-CoA; Coenzyme A; DG(14:1(9Z)/18:4(6Z,9Z,12Z,15Z)/0:0); Dihydroxyacetone phosphate; Glycerol 3-phosphate; Hydrogen Ion; LPA(14:1(9Z)/0:0); Myristoleoyl-CoA; NAD; NADH; PA(14:1(9Z)/18:4(6Z,9Z,12Z,15Z)); Phosphate; Stearidonoyl-CoA; TG(14:1(9Z)/18:4(6Z,9Z,12Z,15Z)/22:5(7Z,10Z,13Z,16Z,19Z)); Water

Reactions and transport
1. NADH + Dihydroxyacetone phosphate + Hydrogen Ion => NAD + Glycerol 3-phosphate; catalysed by Glycerol-3-phosphate dehydrogenase [NAD(+)], cytoplasmic (GPD1)
2. Myristoleoyl-CoA + Glycerol 3-phosphate => Coenzyme A + LPA(14:1(9Z)/0:0); catalysed by Glycerol-3-phosphate acyltransferase 1, mitochondrial (GPAM)
3. LPA(14:1(9Z)/0:0) + Stearidonoyl-CoA => Coenzyme A + PA(14:1(9Z)/18:4(6Z,9Z,12Z,15Z)); catalysed by 1-acyl-sn-glycerol-3-phosphate acyltransferase alpha (AGPAT1)
4. Water + PA(14:1(9Z)/18:4(6Z,9Z,12Z,15Z)) => DG(14:1(9Z)/18:4(6Z,9Z,12Z,15Z)/0:0) + Phosphate; catalysed by Phosphatidate phosphatase LPIN1 (LPIN1)
5. Clupanodonoyl-CoA + DG(14:1(9Z)/18:4(6Z,9Z,12Z,15Z)/0:0) => Coenzyme A + TG(14:1(9Z)/18:4(6Z,9Z,12Z,15Z)/22:5(7Z,10Z,13Z,16Z,19Z)); catalysed by Diacylglycerol O-acyltransferase 1 (DGAT1)

Linked pathways
Glycolysis via Dihydroxyacetone phosphate

References
PMID 18238778, PMID 21873652, PMID 16214399, PMID 8944226, PMID 24549054, PMID 7772607, PMID 14702039, PMID 17974005

Pathway: De Novo Triacylglycerol Biosynthesis TG(14:1(9Z)/18:4(6Z,9Z,12Z,15Z)/22:5(7Z,10Z,13Z,16Z,19Z)) (SMP0021098, PW021973)